Lreu_ra_te (Lactobacillus_reuteri_MM41A_GEM): Sterol Biosynthesis
Organism: Model Exported from COBRA Toolbox
4 reactions and 4 genes.
The model file names no subsystems; reactions are grouped by the subsystem or pathway that their identifiers have in BiGG, VMH, KEGG or MetaCyc, so a group may be only a fragment of its pathway.

1. Hydroxymethylglutaryl CoA reductase, EC 1.1.1.34
   CoA + 2 NADP+ + (R)-mevalonate <-> 2 H+ + 2 NADPH + Hydroxymethylglutaryl-CoA  (cytosol)
   Genes: MBLCLPDI_00223
   Note: Included by getModelFromHomology

2. mevalonate kinase (atp), EC 2.7.1.36
   ATP(4-) + (R)-mevalonate -> H+ + ADP + (R)-5-phosphonatomevalonate(3-)  (cytosol)
   Genes: MBLCLPDI_01002
   Note: Included by getModelFromHomology

3. phosphomevalonate kinase, EC 2.7.4.2
   ATP(4-) + (R)-5-phosphonatomevalonate(3-) -> ADP + (R)-5-Diphosphomevalonate  (cytosol)
   Genes: MBLCLPDI_01000
   Note: Included by getModelFromHomology

4. diphosphomevalonate decarboxylase, EC 4.1.1.33
   ATP(4-) + (R)-5-Diphosphomevalonate -> CO2 + ADP + phosphate + Isopentenyl diphosphate  (cytosol)
   Genes: MBLCLPDI_01001
   Note: Included by getModelFromHomology